AGORA 1.03 Bifidobacterium thermophilum RBL67, a genome-scale metabolic model of Bifidobacterium thermophilum RBL67: subsystems with one or two reactions

Butanoate metabolism
- 4-Hydroxybutanoate + Nicotinamide adenine dinucleotide ⇌ proton + Nicotinamide adenine dinucleotide - reduced + Succinic semialdehyde in the cytosol. 4-Hydroxybutanoate:NAD+ oxidoreductase, encoded by g.31452.CDS.1721.

Aminobenzoate degradation
- 4-nitrophenyl phosphate(2-) + Water → proton + hydrogenphosphate + 4-Hydroxynitrobenzene, p-Nitrophenol in the cytosol. 4-Nitrophenyl phosphate phosphohydrolase, encoded by g.31452.CDS.1655.

Glutathione metabolism
- L-cysteinylglycine + Water → L-cysteine + Glycine in the cytosol. Alanyl Aminopeptidase (Cys-Gly) (EC 3.4.11.1, 3.4.11.2, 3.4.11.23), encoded by g.31452.CDS.1050 or g.31452.CDS.205.

Biotin metabolism
- Holocarboxylase (biotin covalent bound to Lys residue of apoC) + ATP + Bicarbonate → ADP + Carboxybiotin-carboxyl-carrier protein + proton + hydrogenphosphate in the cytosol. biotin-carboxyl-carrier-protein:carbon-dioxide ligase (ADP-forming), encoded by (g.31452.CDS.1546 or g.31452.CDS.1430) and unknown genes and (g.31452.CDS.1430 or g.31452.CDS.1546).

Benzoate degradation
- 2-Carboxy-2,5-dihydro-5-oxofuran-2-acetate + proton → 5-Oxo-4,5-dihydrofuran-2-acetate + carbon dioxide in the cytosol. 4-carboxymuconolactone decarboxylase (EC 4.1.1.44), encoded by g.31452.CDS.1573 or g.31452.CDS.625.

Heme synthesis
- Coproporphyrinogen III + 2 proton + O2 → 2 carbon dioxide + 2 Water + Protoporphyrinogen IX in the cytosol. Coproporphyrinogen Oxidase (O2 Required) (EC 1.3.3.3), encoded by g.31452.CDS.226.
- L-Glutamate 1-semialdehyde ⇌ 5-Amino-4-oxopentanoate in the cytosol. glutamate-1-semialdehyde aminotransferase (EC 5.4.3.8), encoded by g.31452.CDS.1458.

Cholesterol metabolism
- Dimethylallyl diphosphate + Isopentenyl diphosphate → Geranyl diphosphate + Diphosphate in the cytosol. Dimethylallyltranstransferase (EC 2.5.1.1), no gene assigned.
- Geranyl diphosphate + Isopentenyl diphosphate → Farnesyl diphosphate + Diphosphate in the cytosol. Geranyltranstransferase (EC 2.5.1.10), no gene assigned.

Nucleotide sugar metabolism
- dTTP + D-Glucose 1-phosphate + proton → dTDP-glucose(2-) + Diphosphate in the cytosol. Glucose-1-Phosphate Thymidylyltransferase (EC 2.7.7.24), encoded by g.31452.CDS.887.
- dTDP-glucose(2-) → dTDP-4-dehydro-6-deoxy-alpha-D-glucose(2-) + Water in the cytosol. DTDPglucose 4, 6-Dehydratase (EC 4.2.1.46), encoded by g.31452.CDS.156.

Ascorbate and aldarate metabolism
- D-Galactarate → 5-Dehydro-4-deoxy-D-glucarate + Water in the cytosol. galactarate dehydratase (EC 4.2.1.42), encoded by g.31452.CDS.156.

tRNA Charging
- ATP + L-glutamate(1-) + tRNA (Glu) → AMP + L-Glutamyl-tRNA(Glu) + Diphosphate in the cytosol. Glutamyl-tRNA synthetase (EC 6.1.1, 6.1.1.17, 6.1.1.24), encoded by g.31452.CDS.311.

Tetrahydrobiopterin metabolism
- GTP + Water → 7,8-dihydroneopterin 3-triphosphate(4-) + Formate + proton in the cytosol. GTP Cyclohydrolase I (EC 3.5.4.16), encoded by 1254439.12.peg.1330.

Miscellaneous
- carbon dioxide + Water ⇌ proton + Bicarbonate in the cytosol. Carboxylic Acid Dissociation, encoded by g.31452.CDS.795.
- Water + triphosphate(5-) → proton + hydrogenphosphate + Diphosphate in the cytosol. Inorganic Triphosphatase (EC 3.6.1.25), no gene assigned.

Vitamin A metabolism
- Nicotinamide adenine dinucleotide + All-trans-Retinol ⇌ proton + Nicotinamide adenine dinucleotide - reduced + All-trans-Retinal in the cytosol. Retinol Dehydrogenase (All-Trans) (EC 1.1.1.1, 1.1.1.105), encoded by g.31452.CDS.1203.

Lipoate metabolism
- ATP + Lipoate ⇌ lipoyl-AMP(1-) + Diphosphate in the cytosol. RE1944 (EC 2.7.7.63, 6.3.1.20), encoded by g.31452.CDS.875.

Selenoamino acid metabolism
- Selenohomocysteine + L-serine → Water + Selenocystathionine in the cytosol. Selanocystathionine Beta-Synthase (EC 4.2.1.22), encoded by g.31452.CDS.1626.

ROS detoxification
- Hydrogen peroxide + Reduced thioredoxin → 2 Water + Oxidized thioredoxin in the cytosol. hydrogen peroxide reductase (thioredoxin) (EC 1.11.1.15, 1.11.1.16), encoded by g.31452.CDS.190.

Sulfur metabolism
- proton + Nicotinamide adenine dinucleotide phosphate - reduced + Oxidized thioredoxin ⇌ Nicotinamide adenine dinucleotide phosphate + Reduced thioredoxin in the cytosol. Thioredoxin reductase (EC 1.8.1.9), encoded by g.31452.CDS.1617.
- 2 Reduced glutathione + thiosulfate(2-) ⇌ Oxidized glutathione + Hydrogen sulfide + Sulfite in the cytosol. Thiosulfate thiol sulfurtransferase, encoded by g.31452.CDS.1124.

Bile acid synthesis
- Nicotinamide adenine dinucleotide + 5beta-cholestane-3alpha,7alpha,26-triol ⇌ proton + Nicotinamide adenine dinucleotide - reduced + 3alpha,7alpha-dihydroxy-5beta-cholestan-26-al in the cytosol. Alcohol Dehydrogenase Bile Acid Biosynthesis, encoded by g.31452.CDS.1203.